Pentose phosphate pathway in Lactiplantibacillus paraplantarum DSM 10667
Subsystem of Lactobacillus paraplantarum DSM 10667 (Tjmoutinho/Lactobacillus), a genome-scale metabolic model of Lactiplantibacillus paraplantarum DSM 10667. It holds 12 reactions and 18 genes.
The model file names no subsystems; reactions are grouped by the subsystem or pathway that their identifiers have in BiGG, VMH, KEGG or MetaCyc, so a group may be only a fragment of its pathway.

- ATP + D-Ribose <-> ADP + H+ + ribose-5-phosphate in the cytosol. ATP:D-ribose 5-phosphotransferase (EC 2.7.1.15), encoded by 1423789_._3_._peg_._3433.
- ATP + ribose-5-phosphate <-> AMP + H+ + PRPP in the cytosol. ATP:D-ribose-5-phosphate diphosphotransferase (EC 2.7.6.1), encoded by 1423789_._3_._peg_._2147 or 1423789_._3_._peg_._884.
- Glyceraldehyde3-phosphate + Sedoheptulose7-phosphate <-> ribose-5-phosphate + D-Xylulose5-phosphate in the cytosol. Sedoheptulose-7-phosphate:D-glyceraldehyde-3-phosphate glycolaldehyde transferase (EC 2.2.1.1), encoded by 1423789_._3_._peg_._1872 or 1423789_._3_._peg_._2198 or 1423789_._3_._peg_._2199.
- Ribose 1-phosphate <-> ribose-5-phosphate in the cytosol. D-Ribose 1,5-phosphomutase (EC 5.4.2.2, 5.4.2.7), encoded by 1423789_._3_._peg_._1023 or 1423789_._3_._peg_._1434 or 1423789_._3_._peg_._2651 or 1423789_._3_._peg_._2797.
- D-Ribulose5-phosphate <-> D-Xylulose5-phosphate in the cytosol. D-Ribulose-5-phosphate 3-epimerase (EC 5.1.3.1), encoded by 1423789_._3_._peg_._431.
- Phosphate + D-Xylulose5-phosphate -> H2O + Glyceraldehyde3-phosphate + Acetylphosphate in the cytosol. D-Xylulose 5-phosphate D-glyceraldehyde-3-phosphate-lyase (adding phosphate; acetyl-phosphate-forming) (EC 4.1.2.22, 4.1.2.9), encoded by 1423789_._3_._peg_._1979.
- ATP + 2-keto-3-deoxygluconate <-> ADP + H+ + 2-Keto-3-deoxy-6-phosphogluconate in the cytosol. ATP:2-dehydro-3-deoxy-D-gluconate 6-phosphotransferase (EC 2.7.1.178, 2.7.1.45), encoded by 1423789_._3_._peg_._1474.
- ADP + H+ + deoxyribose-5-phosphate <-> ATP + Thyminose in the cytosol. Deoxyribokinase (EC 2.7.1.15), encoded by 1423789_._3_._peg_._3433.
- ATP + GLCN <-> ADP + H+ + 6-Phospho-D-gluconate in the cytosol. ATP:D-Gluconate 6-phosphotransferase (EC 2.7.1.12), encoded by 1423789_._3_._peg_._2349 or 1423789_._3_._peg_._2349.
- NADP + 6-Phospho-D-gluconate -> NADPH + CO2 + D-Ribulose5-phosphate in the cytosol. 6-Phospho-D-gluconate:NADP+ 2-oxidoreductase (decarboxylating) (EC 1.1.1.351, 1.1.1.44), encoded by 1423789_._3_._peg_._2348 or 1423789_._3_._peg_._503.
- NADP + beta-D-Glucose 6-phosphate <-> NADPH + H+ + 6-phospho-D-glucono-1-5-lactone in the cytosol. beta-D-Glucose-6-phosphate:NADP+ 1-oxoreductase (EC 1.1.1.49), encoded by 1423789_._3_._peg_._1745.
- H2O + 6-phospho-D-glucono-1-5-lactone -> H+ + 6-Phospho-D-gluconate in the cytosol. 6-Phospho-D-glucono-1,5-lactone lactonohydrolase (EC 3.1.1.31), encoded by 1423789_._3_._peg_._841.